terpenoid backbone biosynthesis, MEP/DOXP pathway in an organism or community that the file does not name
Subsystem of Model Exported from COBRA Toolbox (emilpaulitz/PCM), a genome-scale metabolic model of an organism or community that the file does not name. It holds 9 reactions and 4 genes.

- [PR0101] Isopentenyl_diphosphate + Dimethylallyl_diphosphate + 0.447825 prot_standard -> Diphosphate, Pyrophosphate + Geranyl_diphosphate in the chloroplast. dimethylallyltranstransferase_d0 (EC 2.5.1.1), no gene assigned.
- Diphosphate, Pyrophosphate + 4-Cytidine_5-diphospho-2-C-methyl-D-erythritol + 0.447825 prot_standard -> H+, proton + 2-C-Methyl-D-erythritol_4-phosphate + Cytidine triphosphate in the chloroplast. 2-C-methyl-D-erythritol_4-phosphate_cytidylyltransferase (reversible) (EC 2.7.7.60), no gene assigned.
- NADPH + H+, proton + 1-Deoxy-D-xylulose_5-phosphate + 2.7279 prot_G01468 -> NADP+ + 2-C-Methyl-D-erythritol_4-phosphate in the chloroplast. 1-deoxy-D-xylulose-5-phosphate_isomeroreductase (reversible) (EC 1.1.1.267), encoded by ATBay_0_5G61360.
- NADP+ + 2-C-Methyl-D-erythritol_4-phosphate + 2.7279 prot_G01468 -> NADPH + H+, proton + 1-Deoxy-D-xylulose_5-phosphate in the chloroplast. 1-deoxy-D-xylulose-5-phosphate_isomeroreductase (EC 1.1.1.267), encoded by ATBay_0_5G61360.
- Pyruvate + H+, proton + Glyceraldehyde 3-phosphate + 31.6148 prot_G00874 -> 1-Deoxy-D-xylulose_5-phosphate + CO2, carbon dioxide in the chloroplast. 1-deoxy-D-xylulose-5-phosphate_synthase (EC 2.2.1.7), encoded by ATBay_0_3G30840.
- Pyruvate + H+, proton + Glyceraldehyde 3-phosphate + 33.4733 prot_G01096 -> 1-Deoxy-D-xylulose_5-phosphate + CO2, carbon dioxide in the chloroplast. 1-deoxy-D-xylulose-5-phosphate_synthase (EC 2.2.1.7), encoded by ATBay_0_4G22730.
- H+, proton + 2 Reduced ferredoxin + 2-C-Methyl-D-erythritol 2 4-cyclodiphosphate + 0.447825 prot_standard -> H2O, water + 2 Oxidized ferredoxin + [PR0101] 1-Hydroxy-2-methyl-2-butenyl_4-diphosphate in the chloroplast. (E)-4-hydroxy-3-methylbut-2-enyl-diphosphate synthase (EC 1.17.7.1), no gene assigned.
- H+, proton + 2-C-Methyl-D-erythritol_4-phosphate + Cytidine triphosphate + 0.447825 prot_standard -> Diphosphate, Pyrophosphate + 4-Cytidine_5-diphospho-2-C-methyl-D-erythritol in the chloroplast. 2-C-methyl-D-erythritol 4-phosphate cytidylyltransferase (EC 2.7.7.60), no gene assigned.
- Adenosine 5-triphosphate + 4-Cytidine_5-diphospho-2-C-methyl-D-erythritol + 0.487235 prot_G00607 -> Adenosine 5-diphosphate + H+, proton + 2-Phospho-4-cytidine_5-diphospho-2-C-methyl-D-erythritol in the chloroplast. CDP-ME_kinase (EC 2.7.1.148), encoded by ATBay_0_2G26410.